# De Novo Triacylglycerol Biosynthesis TG(18:1(9Z)/14:1(9Z)/22:2(13Z,16Z)) (SMP0135908)

Organism: Mus musculus
Category: Metabolite Pathway / Metabolic

## Reactions among these elements
1. Dihydroxyacetone phosphate + NADH => Glycerol 3-phosphate + NAD; catalyst: Glycerol-3-phosphate dehydrogenase [NAD(+)], cytoplasmic (Gpd1)
2. Oleoyl-CoA + Glycerol 3-phosphate => Coenzyme A + LysoPA(18:1(9Z)/0:0); catalyst: Glycerol-3-phosphate acyltransferase (Gpam), glycerol-3-phosphate acyltransferase
3. LysoPA(18:1(9Z)/0:0) + Myristoleoyl-CoA => Coenzyme A + PA(18:1(9Z)/14:1(9Z)); catalyst: 1-Acyl-sn-glycerol-3-phosphate acyltransferase
4. PA(18:1(9Z)/14:1(9Z)) + Water => DG(18:1(9Z)/14:1(9Z)/0:0) + Phosphate; catalyst: Phosphatidate phosphatase
5. DG(18:1(9Z)/14:1(9Z)/0:0) + Docosadienoyl-CoA => TG(18:1(9Z)/14:1(9Z)/22:2(13Z,16Z)) + Coenzyme A; catalyst: Diacylglycerol O-acyltransferase

## Proteins
Glycerol-3-phosphate dehydrogenase [NAD(+)], cytoplasmic (Gpd1, P13707); Glycerol-3-phosphate dehydrogenase [NAD(+)], cytoplasmic (Gpd1, Q5DTS5); Glycerol-3-phosphate acyltransferase; 1-acyl-sn-glycerol-3-phosphate acyltransferase

## Genes in the diagram
Gpam, Agpat1, Lpin1, Dgat1

## Metabolites
Coenzyme A; DG(18:1(9Z)/14:1(9Z)/0:0); Dihydroxyacetone phosphate; Docosadienoyl-CoA; Glycerol 3-phosphate; Hydrogen Ion; LysoPA(18:1(9Z)/0:0); Myristoleoyl-CoA; NAD; NADH; Oleoyl-CoA; PA(18:1(9Z)/14:1(9Z)); Phosphate; TG(18:1(9Z)/14:1(9Z)/22:2(13Z,16Z)); Water

## Summary
A triglyceride (TG, triacylglycerol, TAG, or triacylglyceride) is an ester derived from glycerol and three fatty acids. Triglycerides are the main constituents of body fat in humans and other animals, as well as vegetable fat. They are also present in the blood to enable the bidirectional transference of adipose fat and blood glucose from the liver, and are a major component of human skin oils. (Wikipedia) De novo biosynthesis of triglycerides is also known as the phosphatidic acid pathway, and it is mainly associated with the liver and adipose tissue. All membrane-localized enzymes are coloured dark green in the image. First, dihydroxyacetone phosphate (or glycerone phosphate) from glycolysis is used by the cytosolic enzyme glycerol-3-phosphate dehydrogenase [NAD(+)] to synthesize sn-glycerol 3-phosphate. Second, the mitochondrial outer membrane enzyme glycerol-3-phosphate acyltransferase esterifies an acyl-group to the sn-1 position of sn-glycerol 3-phosphate to form 1-acyl-sn-glycerol 3-phosphate (lysophosphatidic acid or LPA). The next three steps are localized to the endoplasmic reticulum membrane. The enzyme 1-acyl-sn-glycerol-3-phosphate acyltransferase converts LPA into phosphatidic acid (1,2-diacyl-sn-glycerol 3-phosphate) by esterifying an acyl-group to the sn-2 position of the glycerol backbone. Next, magnesium-dependent phosphatidate phosphatase catalyzes the conversion of phosphatidic acid into diacylglycerol. Last, the enzyme diacylglycerol O-acyltransferase synthesizes triacylglycerol from diacylglycerol and a fatty acyl-CoA.

## References
PMID 3027100, PMID 3755721, PMID 3015943, PMID 1721057, PMID 16682971, PMID 16141072, PMID 9299423, PMID 14656967, PMID 15367102, PMID 11792863, PMID 11138012, PMID 9789033